Organism: Escherichia coli
Category: Metabolite Pathway / Metabolic

## Summary
Phospholipids are membrane components in E. coli. The major phospholipids of E. coli are phosphatidylethanolamine, phosphatidylglycerol, and cardiolipin. All phospholipids contain sn-glycerol-3-phosphate esterified with fatty acids at the sn-1 and sn-2 positions. The reaction starts from a glycerone phosphate (dihydroxyacetone phosphate) produced in glycolysis. The glycerone phosphate is transformed into an sn-glycerol 3-phosphate (glycerol 3 phosphate) by NADPH-driven glycerol-3-phosphate dehydrogenase. sn-Glycerol 3-phosphate is transformed to a 1-acyl-sn-glycerol 3-phosphate (lysophosphatidic acid). This can be achieved by an sn-glycerol-3-phosphate acyltransferase that interacts either with a long-chain acyl-CoA or with an acyl-[acp]. The 1-acyl-sn-glycerol 3-phosphate is transformed into a 1,2-diacyl-sn-glycerol 3-phosphate (phosphatidic acid) through a 1-acylglycerol-3-phosphate O-acyltransferase. This compound is then converted into a CPD-diacylglycerol through a CTP phosphatidate cytididyltransferase. CPD-diacylglycerol can be transformed either into an L-1-phosphatidylserine or an L-1-phosphatidylglycerol-phosphate through a phosphatidylserine synthase or a phosphatidylglycerophosphate synthase, respectively. The L-1-phosphatidylserine transforms into L-1-phosphatidylethanolamine through a phosphatidylserine decarboxylase. On the other hand, L-1-phosphatidylglycerol-phosphate gets transformed into an L-1-phosphatidyl-glycerol through a phosphatidylglycerophosphatase. These 2 products combine to produce a cardiolipin and an ethanolamine. The L-1 phosphatidyl-glycerol can also interact with cardiolipin synthase resulting in a glycerol and a cardiolipin.

## Reactions
1. Dihydroxyacetone phosphate + Hydrogen Ion + NADPH => NADP + Glycerol 3-phosphate; enzyme: glycerol-3-phosphate dehydrogenase (aerobic) (gpsA); EC 1.1.1.94
2. Acyl carrier protein (acpP) + Glycerol 3-phosphate => Acyl carrier protein (acpP) + LPA(18:1(9Z)/0:0); enzyme: Glycerol-3-phosphate acyltransferase (plsB)
3. LPA(18:1(9Z)/0:0) + Stearoyl-CoA => Coenzyme A + DG(19:1(9Z)/18:1(9Z)/0:0); enzyme: 1-acyl-sn-glycerol-3-phosphate acyltransferase (plsC)
4. Cytidine triphosphate + Hydrogen Ion + DG(19:1(9Z)/18:1(9Z)/0:0) => CDP-DG(19:1(9Z)/18:1(9Z)) + Pyrophosphate; enzyme: Phosphatidate cytidylyltransferase (cdsA)
5. CDP-DG(19:1(9Z)/18:1(9Z)) + Glycerol 3-phosphate => Cytidine monophosphate + Hydrogen Ion + PGP(18:1(9Z)/18:1(9Z)); enzyme: CDP-diacylglycerol--glycerol-3-phosphate 3-phosphatidyltransferase (pgsA)
6. Water + PGP(18:1(9Z)/18:1(9Z)) => PG(18:1(9Z)/18:1(9Z)) + Phosphate; enzyme: phosphatidylglycerophosphatase (pgpB, pgpA)
7. CDP-DG(19:1(9Z)/18:1(9Z)) + L-Serine => Cytidine monophosphate + Hydrogen Ion + PS(19:iso/18:1(9Z)); enzyme: CDP-diacylglycerol--serine O-phosphatidyltransferase (pssA)
8. Acyl carrier protein (acpP) + LPA(18:1(9Z)/0:0) => Acyl carrier protein (acpP) + DG(19:1(9Z)/18:1(9Z)/0:0); enzyme: 1-acyl-sn-glycerol-3-phosphate acyltransferase (plsC)
9. Octadecenoyl-CoA (N-C18:1CoA) + Glycerol 3-phosphate => Coenzyme A + LPA(18:1(9Z)/0:0); enzyme: Glycerol-3-phosphate acyltransferase (plsB)
10. Hydrogen Ion + PS(16:1(9Z)/17:0) => PE(16:1(9Z)/17:0) + Carbon dioxide; enzyme: Phosphatidylserine decarboxylase proenzyme (psd)
11. PG(18:1(9Z)/18:1(9Z)) + PE(16:1(9Z)/17:0) => Ethanolamine + CL(18:1(9Z)/18:1(9Z)/17:0cycw7c/16:1(9Z)); enzyme: cardiolipin synthase c (clsC)

## Linked pathways
glycolysis and pyruvate dehydrogenase (SMP00807)

## Proteins
1-acyl-sn-glycerol-3-phosphate acyltransferase (plsC, P26647); Glycerol-3-phosphate dehydrogenase [NAD(P)+] (gpsA, P0A6S7); Phosphatidylglycerophosphatase A (pgpA, P18200); CDP-diacylglycerol--serine O-phosphatidyltransferase (pssA, P23830); Acyl carrier protein (acpP, P0A6A8); Glycerol-3-phosphate acyltransferase (plsB, P0A7A7); CDP-diacylglycerol--glycerol-3-phosphate 3-phosphatidyltransferase (pgsA, P0ABF8); cardiolipin synthase c (clsC, P75919); Phosphatidate cytidylyltransferase (cdsA, P0ABG1); Phosphatidylserine decarboxylase proenzyme (psd, P0A8K1); Phosphatidylglycerophosphatase B (pgpB, P0A924)

## Metabolites
CDP-DG(19:1(9Z)/18:1(9Z)); CL(18:1(9Z)/18:1(9Z)/17:0cycw7c/16:1(9Z)); Carbon dioxide; Coenzyme A; Cytidine monophosphate; Cytidine triphosphate; DG(19:1(9Z)/18:1(9Z)/0:0); Dihydroxyacetone phosphate; Ethanolamine; Glycerol 3-phosphate; Hydrogen Ion; L-Serine; LPA(18:1(9Z)/0:0); NADP; NADPH; Octadecenoyl-CoA (N-C18:1CoA); PE(16:1(9Z)/17:0); PG(18:1(9Z)/18:1(9Z)); PGP(18:1(9Z)/18:1(9Z)); PS(16:1(9Z)/17:0); PS(19:iso/18:1(9Z)); Phosphate; Pyrophosphate; Stearoyl-CoA; Water

## References
PMID 26443744, PMID 8041620, PMID 9278503, PMID 16738553, PMID 10074094, PMID 6251087, PMID 6997313, PMID 1557036, PMID 2995358, PMID 2002065, PMID 9205837, PMID 3042771, PMID 7610040, PMID 3003065, PMID 8195097, PMID 9097040, PMID 2846511, PMID 8940025

Pathway: Phospholipid Biosynthesis CL(18:1(9Z)/18:1(9Z)/17:0cycw7/16:1(9Z)) (SMP0001688, PW001673)